Path2Models BMID000000140716: Alanine, aspartate and glutamate metabolism
Organism: Synechocystis sp. PCC 6803 substr. PCC-N
31 reactions and 53 genes.
The model assigns no subsystems; reactions are grouped by the KEGG pathway of their KEGG reaction, so a group may be only a fragment of its pathway. Arrows are two-way because the pipeline did not curate directions.

1. 5-phosphoribosylamine:diphosphate phospho-alpha-D-ribosyltransferase (glutamate-amidating), EC 2.4.2.14
   H2O + L-glutamine zwitterion + 5-phosphoribosyl diphosphate <=> diphosphate(3-) + 5-phosphonato-D-ribosylaminium(1-) + L-glutamate  (intracellular)
   Genes: SYNPCCN_2166 or MetaCyc_GJOT_2201_MONOMER

2. hydrogen-carbonate:L-glutamine amido-ligase (ADP-forming, carbamate-phosphorylating), EC 6.3.5.5
   H2O + 2 ATP + L-glutamine zwitterion + bicarbonate <=> 2 H(+) + carbamoyl phosphate(2-) + 2 ADP + L-glutamate + phosphate  (intracellular)
   Genes: SYNPCCN_0334 or SYNPCCN_2438 or SYNPCCN_2989 or MetaCyc_GJOT_339_MONOMER or MetaCyc_GJOT_2482_MONOMER or MetaCyc_GJOT_3045_MONOMER

3. carbamoyl-phosphate:L-aspartate carbamoyltransferase, EC 2.1.3.2
   H(+) + N-carbamoyl-L-aspartate(2-) + phosphate <=> carbamoyl phosphate(2-) + L-aspartate(1-)  (intracellular)
   Genes: SYNPCCN_1676 or MetaCyc_GJOT_1699_MONOMER

4. IMP:L-aspartate ligase (GDP-forming), EC 6.3.4.4
   H(+) + IMP(2-) + L-aspartate(1-) + GTP <=> 2 H(+) + GDP(2-) + N(6)-(1,2-dicarboxylatoethyl)-AMP(4-) + phosphate  (intracellular)
   Genes: SYNPCCN_0743 or MetaCyc_GJOT_752_MONOMER

5. N6-(1,2-dicarboxyethyl)AMP AMP-lyase (fumarate-forming), EC 4.3.2.2
   AMP + fumarate(2-) <=> N(6)-(1,2-dicarboxylatoethyl)-AMP(4-)  (intracellular)
   Genes: SYNPCCN_1908 or MetaCyc_GJOT_1936_MONOMER

6. N-Acetyl-L-aspartate amidohydrolase, EC 3.5.1.15
   H2O + N-acetyl-L-aspartate(2-) <=> acetate + L-aspartate(1-)  (intracellular)
   Genes: SYNPCCN_0662 or MetaCyc_GJOT_671_MONOMER

7. L-Asparagine amidohydrolase, EC 3.5.1.1, 3.5.1.38, 3.5.5.4
   NH4(+) + L-aspartate(1-) <=> L-asparagine zwitterion + H2O  (intracellular)
   Genes: SYNPCCN_1907 or SYNPCCN_2660 or MetaCyc_GJOT_1935_MONOMER

8. L-aspartate:ammonia ligase (AMP-forming), EC 6.3.1.1, 6.3.5.4
   H(+) + diphosphate(3-) + AMP + L-asparagine zwitterion <=> NH4(+) + ATP + L-aspartate(1-)  (intracellular)
   Genes: SYNPCCN_1907 or SYNPCCN_2660

9. L-Aspartic acid:oxygen oxidoreductase (deaminating), EC 1.4.3.15, 1.4.3.16, 1.4.3.2
   H2O + dioxygen + L-aspartate(1-) <=> NH4(+) + hydrogen peroxide + oxaloacetate  (intracellular)
   Genes: SYNPCCN_2963

10. L-Alanine:NAD+ oxidoreductase (deaminating), EC 1.4.1.1
   H2O + L-alanine zwitterion + NAD(+) <=> H(+) + NADH(2-) + NH4(+) + pyruvate  (intracellular)
   Genes: SYNPCCN_0214 or MetaCyc_GJOT_215_MONOMER

11. Succinate-semialdehyde:NAD+ oxidoreductase, EC 1.2.1.16, 1.2.1.24
   2 H(+) + NADH(2-) + succinate(2-) <=> 4-oxobutanoate + H2O + NAD(+)  (intracellular)
   Genes: SYNPCCN_2124

12. L-glutamate:NAD+ oxidoreductase (transaminating), EC 1.4.1.14
   H(+) + NADH(2-) + 2-oxoglutarate + L-glutamine zwitterion <=> NAD(+) + 2 L-glutamate  (intracellular)
   Genes: SYNPCCN_0201 or SYNPCCN_2295 or SYNPCCN_2791 or MetaCyc_GJOT_202_MONOMER or MetaCyc_GJOT_448_MONOMER

13. L-Aspartate:2-oxoglutarate aminotransferase, EC 2.6.1.1
   oxaloacetate + L-glutamate <=> 2-oxoglutarate + L-aspartate(1-)  (intracellular)
   Genes: SYNPCCN_2295 or MetaCyc_GJOT_303_MONOMER or MetaCyc_GJOT_2279_MONOMER or MetaCyc_GJOT_2337_MONOMER or MetaCyc_GJOT_2879_MONOMER

14. L-Glutamate:NADP+ oxidoreductase (transaminating), EC 1.4.1.13
   H(+) + 2-oxoglutarate + L-glutamine zwitterion + NADPH <=> NADP(+) + 2 L-glutamate  (intracellular)
   Genes: SYNPCCN_0201 or SYNPCCN_2295 or SYNPCCN_2791 or MetaCyc_GJOT_448_MONOMER

15. L-Glutamate:NADP+ oxidoreductase (deaminating), EC 1.4.1.13, 1.4.1.2, 1.4.1.3, 1.4.1.4
   H2O + NADP(+) + L-glutamate <=> H(+) + NH4(+) + 2-oxoglutarate + NADPH  (intracellular)
   Genes: SYNPCCN_2791 or SYNPCCN_0201 or SYNPCCN_2295 or MetaCyc_GJOT_448_MONOMER or MetaCyc_GJOT_2839_MONOMER

16. L-glutamate:NAD+ oxidoreductase (deaminating), EC 1.4.1.2, 1.4.1.3, 1.4.1.4
   H2O + NAD(+) + L-glutamate <=> H(+) + NADH(2-) + NH4(+) + 2-oxoglutarate  (intracellular)
   Genes: SYNPCCN_2791 or SYNPCCN_0201 or SYNPCCN_2295 or MetaCyc_GJOT_2839_MONOMER

17. L-Alanine:2-oxoglutarate aminotransferase, EC 2.6.1.2
   pyruvate + L-glutamate <=> 2-oxoglutarate + L-alanine zwitterion  (intracellular)
   Genes: SYNPCCN_0214 or SYNPCCN_2295

18. 4-aminobutanoate:2-oxoglutarate aminotransferase, EC 2.6.1.19
   4-oxobutanoate + L-glutamate <=> 4-aminobutanoate + 2-oxoglutarate  (intracellular)
   Genes: MetaCyc_GJOT_591_MONOMER

19. L-glutamate 1-carboxy-lyase (4-aminobutanoate-forming), EC 4.1.1.15, 4.1.1.19
   H(+) + L-glutamate <=> CO(2) + 4-aminobutanoate  (intracellular)
   Genes: SYNPCCN_0488 or MetaCyc_GJOT_494_MONOMER

20. Carbon-dioxide:ammonia ligase (ADP-forming,carbamate-phosphorylating), EC 6.3.4.16
   3 H(+) + carbamoyl phosphate(2-) + 2 ADP + phosphate <=> CO(2) + NH4(+) + H2O + 2 ATP  (intracellular)
   Genes: SYNPCCN_3145

21. L-Glutamate:ammonia ligase (ADP-forming), EC 6.3.1.2
   H(+) + L-glutamine zwitterion + ADP + phosphate <=> NH4(+) + ATP + L-glutamate  (intracellular)
   Genes: SYNPCCN_0479 or SYNPCCN_1937 or SYNPCCN_1390 or MetaCyc_GJOT_485_MONOMER or MetaCyc_GJOT_1965_MONOMER

22. L-Glutamine amidohydrolase, EC 1.4.1.13, 1.4.7.1, 3.5.1.2, 3.5.1.38, 4.3.3.6, 6.3.5.4, 6.3.5.5
   H2O + L-glutamine zwitterion <=> NH4(+) + L-glutamate  (intracellular)
   Genes: SYNPCCN_1390 or SYNPCCN_0479 or SYNPCCN_1937 or MetaCyc_GJOT_448_MONOMER or MetaCyc_GJOT_3043_MONOMER or MetaCyc_GJOT_339_MONOMER or MetaCyc_GJOT_1407_MONOMER or MetaCyc_GJOT_2482_MONOMER or MetaCyc_GJOT_3045_MONOMER

23. (S)-1-pyrroline-5-carboxylate:NAD+ oxidoreductase, EC 1.5.1.-, 1.5.1.12
   2 H2O + (S)-1-pyrroline-5-carboxylate + NAD(+) <=> H(+) + NADH(2-) + L-glutamate  (intracellular)
   Genes: SYNPCCN_1793

24. (S)-1-pyrroline-5-carboxylate:NADP+ oxidoreductase, EC 1.5.1.12
   2 H2O + (S)-1-pyrroline-5-carboxylate + NADP(+) <=> H(+) + NADPH + L-glutamate  (intracellular)
   Genes: SYNPCCN_1793 or MetaCyc_GJOT_1817_MONOMER

25. L-glutamine:D-fructose-6-phosphate isomerase (deaminating), EC 2.6.1.16
   L-glutamine zwitterion + beta-D-fructofuranose 6-phosphate(2-) <=> 2-ammonio-2-deoxy-D-glucopyranose 6-phosphate(1-) + L-glutamate  (intracellular)
   Genes: SYNPCCN_0151 or MetaCyc_GJOT_151_MONOMER

26. L-aspartate:L-glutamine amido-ligase (AMP-forming), EC 6.3.5.4
   H2O + ATP + L-glutamine zwitterion + L-aspartate(1-) <=> H(+) + diphosphate(3-) + AMP + L-asparagine zwitterion + L-glutamate  (intracellular)
   Genes: SYNPCCN_1907 or SYNPCCN_2660 or SYNPCCN_0201

27. L-Citrulline:L-aspartate ligase (AMP-forming), EC 6.3.4.5
   H(+) + diphosphate(3-) + AMP + (N(omega)-L-arginino)succinate(1-) <=> L-citrulline zwitterion + ATP + L-aspartate(1-)  (intracellular)
   Genes: SYNPCCN_3133 or MetaCyc_GJOT_3192_MONOMER

28. L-alanine:oxaloacetate aminotransferase, EC 2.6.1.12
   pyruvate + L-aspartate(1-) <=> L-alanine zwitterion + oxaloacetate  (intracellular)
   Genes: SYNPCCN_0214

29. L-Alanine:glyoxylate aminotransferase, EC 2.6.1.44
   pyruvate + glycine <=> L-alanine zwitterion + glyoxylate  (intracellular)
   Genes: SYNPCCN_0214

30. Succinate-semialdehyde:NADP+ oxidoreductase, EC 1.2.1.16, 1.2.1.79
   2 H(+) + succinate(2-) + NADPH <=> 4-oxobutanoate + H2O + NADP(+)  (intracellular)
   Genes: SYNPCCN_2124 or MetaCyc_GJOT_2157_MONOMER

31. 2-(Nomega-L-arginino)succinate arginine-lyase (fumarate-forming), EC 4.3.2.1
   L-argininium(1+) + fumarate(2-) <=> (N(omega)-L-arginino)succinate(1-)  (intracellular)
   Genes: SYNPCCN_0708 or MetaCyc_GJOT_717_MONOMER